Transport in an organism or community that the file does not name
Subsystem of PS_prokka_gapfilled_D-Glucose (NJPBioInfoProjects/bf768_final_project_psimiae_database), a genome-scale metabolic model of an organism or community that the file does not name. It holds 23 reactions and 13 genes.
The model file names no subsystems; reactions are grouped by the subsystem or pathway that their identifiers have in BiGG, VMH, KEGG or MetaCyc, so a group may be only a fragment of its pathway.

- H+ [extracellular space] + Fumarate [extracellular space] -> H+ [cytosol] + Fumarate [cytosol]. Transport of dicarboxylates, extracellular (EC 2.A.56.-.-), encoded by FLODKKNE_01873.
- H+ [extracellular space] + Nitrite [extracellular space] <-> H+ [cytosol] + Nitrite [cytosol]. nitrite transport in via proton symport, reversible, encoded by FLODKKNE_03122.
- H+ [extracellular space] + Nitrate [extracellular space] -> H+ [cytosol] + Nitrate [cytosol]. nitrate transport in via proton symport, encoded by FLODKKNE_03122.
- D-Glucose [extracellular space] + Phosphoenolpyruvate [cytosol] -> Pyruvate [cytosol] + D-glucose-6-phosphate [cytosol]. D-glucose transport via PEP:Pyr PTS, no gene assigned.
- H+ [extracellular space] + Glycerol-3-phosphate [extracellular space] <-> H+ [cytosol] + Glycerol-3-phosphate [cytosol]. glycerol-3-phosphate transport in via proton symport, encoded by FLODKKNE_03401 and FLODKKNE_05425.
- L-Serine [extracellular space] + H+ [extracellular space] <-> L-Serine [cytosol] + H+ [cytosol]. SERt2 (EC 2.A.42.-.-), encoded by FLODKKNE_02888 or (FLODKKNE_02975 and FLODKKNE_01011).
- H+ [extracellular space] + D-Galacturonate [extracellular space] <-> H+ [cytosol] + D-Galacturonate [cytosol]. D-galacturonate transport via proton symport, reversible (EC 2.A.1.14.-), encoded by FLODKKNE_04849 and FLODKKNE_02931.
- H+ [extracellular space] + D-Alanine [extracellular space] <-> H+ [cytosol] + D-Alanine [cytosol]. D-alanine transport via proton symport (EC 2.A.3.1.-), encoded by FLODKKNE_02888 or FLODKKNE_02888.
- Arsenate [cytosol] -> Arsenate [extracellular space]. Arsenate transporter, encoded by FLODKKNE_02816.
- H2O [cytosol] + ATP [cytosol] + Sulfate [extracellular space] -> ADP [cytosol] + Phosphate [cytosol] + Sulfate [cytosol] + H+ [cytosol]. sulfate-transporting ATPase (EC 3.6.3.25), encoded by FLODKKNE_00186 and FLODKKNE_01857 and FLODKKNE_00187.
- H+ [extracellular space] + L-Malate [extracellular space] <-> H+ [cytosol] + L-Malate [cytosol]. Maltose permease MAL31 (EC 2.A.56.-.-), encoded by FLODKKNE_01873.
- H+ [extracellular space] + Folate [extracellular space] <-> Folate [cytosol] + H+ [cytosol]. folate transport via proton simport, no gene assigned.
- L-Threonine [extracellular space] + H+ [extracellular space] <-> H+ [cytosol] + L-Threonine [cytosol]. THRt2, no gene assigned.
- H+ [extracellular space] + Riboflavin [extracellular space] <-> H+ [cytosol] + Riboflavin [cytosol]. riboflavin transport in via proton symport, no gene assigned.
- Heme [extracellular space] + ATP [cytosol] + H2O [cytosol] <-> H+ [cytosol] + ADP [cytosol] + Heme [cytosol] + Phosphate [cytosol]. Heme transport via ABC system, no gene assigned.
- Pyridoxal [extracellular space] <-> Pyridoxal [cytosol]. Pyridoxal transport, no gene assigned.
- Cu2+ [extracellular space] + ATP [cytosol] + H2O [cytosol] -> ADP [cytosol] + H+ [cytosol] + Cu2+ [cytosol] + Phosphate [cytosol]. Copper transport via ABC system, no gene assigned.
- H+ [extracellular space] + Mn2+ [extracellular space] -> Mn2+ [cytosol] + H+ [cytosol]. manganese transport in via proton symport (EC 2.A.55.-.-), no gene assigned.
- ABEE [extracellular space] + H+ [extracellular space] -> H+ [cytosol] + ABEE [cytosol]. 4-Aminobenzoate mitochondrial transport via symport, no gene assigned.
- H+ [cytosol] + Zn2+ [extracellular space] + K+ [cytosol] -> Zn2+ [cytosol] + K+ [extracellular space] + H+ [extracellular space]. ZN2t4, no gene assigned.
- Pyridoxol [extracellular space] -> Pyridoxol [cytosol]. vitamin B6 transport (Plasma membrane), no gene assigned.
- Ubiquinol-8 [cytosol] + cytochrome-bo-ox [cytosol] -> Ubiquinone-8 [cytosol] + cytochrome-bo-red [cytosol] + 2 H+ [extracellular space]. cytochrome-bo reductase (ubiquinol: 2 protons), no gene assigned.
- cytochrome-bo-red [cytosol] + 0.5 O2 [cytosol] + 4 H+ [cytosol] -> H2O [cytosol] + cytochrome-bo-ox [cytosol] + 2 H+ [extracellular space]. cytochrome-bd oxidase (2 protons translocated), no gene assigned.

Genes: FLODKKNE_01873, FLODKKNE_03122, FLODKKNE_03401, FLODKKNE_05425, FLODKKNE_02888, FLODKKNE_02975, FLODKKNE_01011, FLODKKNE_04849, FLODKKNE_02931, FLODKKNE_02816, FLODKKNE_00186, FLODKKNE_01857, FLODKKNE_00187